Cardiolipin Biosynthesis CL(15:0/i-15:0/i-17:0/a-25:0) (SMP0663557)

Organism: Rattus norvegicus
Category: Metabolite Pathway / Metabolic
Propagated by homology from SMP0223044

Summary
Cardiolipin (CL) is an important component of the inner mitochondrial membrane where it constitutes about 20% of the total lipid composition. It is essential for the optimal function of numerous enzymes that are involved in mitochondrial energy metabolism (Wikipedia). Cardiolipin biosynthesis occurs mainly in the mitochondria, but there also exists an alternative synthesis route for CDP-diacylglycerol that takes place in the endoplasmic reticulum. This second route may supplement this pathway. All membrane-localized enzymes are coloured dark green in the image. First, dihydroxyacetone phosphate (or glycerone phosphate) from glycolysis is used by the cytosolic enzyme glycerol-3-phosphate dehydrogenase [NAD(+)] to synthesize sn-glycerol 3-phosphate. Second, the mitochondrial outer membrane enzyme glycerol-3-phosphate acyltransferase esterifies an acyl-group to the sn-1 position of sn-glycerol 3-phosphate to form 1-acyl-sn-glycerol 3-phosphate (lysophosphatidic acid or LPA). Third, the enzyme 1-acyl-sn-glycerol-3-phosphate acyltransferase converts LPA into phosphatidic acid (PA or 1,2-diacyl-sn-glycerol 3-phosphate) by esterifying an acyl-group to the sn-2 position of the glycerol backbone. PA is then transferred to the inner mitochondrial membrane to continue cardiolipin synthesis. Fourth, magnesium-dependent phosphatidate cytidylyltransferase catalyzes the conversion of PA into CDP-diacylglycerol. Fifth, CDP-diacylglycerol--glycerol-3-phosphate 3-phosphatidyltransferase synthesizes phosphatidylglycerophosphate (PGP). Sixth, phosphatidylglycerophosphatase and protein-tyrosine phosphatase dephosphorylates PGP to form phosphatidylglycerol (PG). Last, cardiolipin synthase catalyzes the synthesis of cardiolipin by transferring a phosphatidyl group from a second CDP-diacylglycerol to PG. It requires a divalent metal cation cofactor.

References
PMID 15057822, PMID 22673903, PMID 15489334, PMID 15632090